Fructose and mannose metabolism in Streptococcus sanguinis SK36
Subsystem of AGORA2 Streptococcus sanguinis SK36, a genome-scale metabolic model of Streptococcus sanguinis SK36, version 2.01. It holds 11 reactions and 8 genes.

reaction | equation | compartment | EC | gene rule | PMID
Fucokinase | ATP + L-fucose => ADP + L-Fucose 1-phosphate + proton | cytosol | 2.7.1.52 | g.1182.peg.489 | -
Hexokinase (D-Mannose:ATP) | ATP + D-Mannose => ADP + proton + D-Mannose 6-phosphate | cytosol | 2.7.1.1, 2.7.1.7 | - | -
Mannose-6-Phosphate Isomerase | D-Mannose 6-phosphate <=> D-Fructose 6-phosphate | cytosol | 5.3.1.8 | g.1182.peg.1597 | -
Mannose-1-Phosphate Guanylyltransferase (GDP) | GDP + proton + D-Mannose 1-phosphate => GDP-alpha-D-mannose(2-) + hydrogenphosphate | cytosol | 2.7.7.22 | - | -
Alpha-galactosidase (EC 3.2.1.22) | Water + mannotriose (beta-1,4) <=> D-Galactose + Melibiose | cytosol | 3.2.1.22 | g.1182.peg.2042 or g.1182.peg.1542 | -
Phosphomannomutase, irreversible | D-Mannose 1-phosphate => D-Mannose 6-phosphate | cytosol | - | - | -
xylose isomerase | D-glucose <=> D-Fructose | cytosol | 5.3.1.5 | g.1182.peg.1415 | -
Hexokinase (D-Fructose:ATP) | ATP + D-Fructose => ADP + D-Fructose 6-phosphate + proton | cytosol | 2.7.1.1, 2.7.1.4 | - | -
Ketohexokinase | ATP + D-Fructose => ADP + D-Fructose 1-phosphate + proton | cytosol | 2.7.1.3 | g.1182.peg.2247 | -
D-Fructose 1-Phosphate D-Glyceraldehyde-3-Phosphate-Lyase | D-Fructose 1-phosphate <=> Dihydroxyacetone phosphate + D-Glyceraldehyde | cytosol | 4.1.2.13 | g.1182.peg.86 | -
Triokinase | ATP + D-Glyceraldehyde => ADP + Glyceraldehyde 3-phosphate + proton | cytosol | 2.7.1.28 | g.1182.peg.2159 | -